# Nitrogen cycle - Orbus sturtevantii
KEGG pathway osv01310
Organism: Orbus sturtevantii (Prokaryotes > Bacteria > other Gammaproteobacteria > Orbus)
Derived from the reference map by orthology, which does not show that the pathway is active here.
Only part of this genome's gene assignments is listed here.
Class: Pathway map

[Dissimilatory nitrate reduction, nitrate => ammonia (module M00530, complete in this genome)]
(1) Nitrate => Nitrite. Nitrite + Acceptor + H2O <=> Nitrate + Reduced acceptor (R00798, EC 1.7.99.-). Catalysed by nitrate reductase / nitrite oxidoreductase, beta subunit: narH (RHO12_10660); nitrate reductase gamma subunit: narI (RHO12_10670). Alternatively: Nitrate + Hydroquinone <=> Nitrite + Quinone + H2O (R09497, EC 1.7.5.1). Catalysed by nitrate reductase / nitrite oxidoreductase, beta subunit: narH; nitrate reductase gamma subunit: narI.
(2) Nitrite => Ammonia. Ammonia + 3 NAD+ + 2 H2O <=> Nitrite + 3 NADH + 3 H+ (R00787, EC 1.7.1.15). Catalysed by nitrite reductase (NADH) large subunit: nirB (RHO12_08820); nitrite reductase (NADH) small subunit: nirD (RHO12_08825).

[Modules complete in this genome]
Dissimilatory nitrate reduction, nitrate => ammonia (M00530)
